Pyruvate metabolism in Aeromonas dhakensis 173
Subsystem of AGORA2 Aeromonas dhakensis 173, a genome-scale metabolic model of Aeromonas dhakensis 173, version 2.01. It holds 25 reactions and 53 genes.

1. aldehyde dehydrogenase (aminoacetaldehyde, nad[c]) (AACGLYDH), EC 1.2.1.3
   Aminoacetaldehyde + H2O + NAD+ <=> Glycine + 2 H+ + NADH  (cytosol)
   Genes: F879_RS0109965 or WP_026141455.1 or F879_RS0102625 or F879_RS0118650
   MetaNetX MNXR27865

2. Acyl-CoA hydrolase (ACOAH)
   Acyl coenzyme A + H2O <=> R total + CoA + 2 H+  (cytosol)
   Genes: F879_RS0108820

3. (R)-Acetoin racemase (ACTNR)
   (R)-Acetoin <=> (S)-Acetoin  (cytosol)
   Genes: F879_RS0105235 or WP_010633199.1

4. 2-Oxogluterate synthase (AKGS), EC 1.2.4.2, 1.8.1.4, 2.3.1.61
   CO2 + NADH + Succinyl-CoA => 2-Oxoglutarate + CoA + NAD+  (cytosol)
   Genes: F879_RS0113200 or F879_RS0113195 or WP_026141187.1
   MetaNetX MNXR595

5. alcohol dehydrogenase (glycerol) (ALCD19), EC 1.1.1.1
   D-Glyceraldehyde + H+ + NADH <=> Glycerol + NAD+  (cytosol)
   Genes: (WP_026141463.1 or WP_017779561.1 or F879_RS0104285 or WP_017779591.1 or F879_RS0109980 or F879_RS0110210) or WP_026141491.1
   MetaNetX MNXR68334

6. Alcohol Dehydrogenase (L-Lactaldehyde) (ALCD22_L), EC 1.1.1.21, 1.1.1.6
   (S)-lactaldehyde + NAD+ => H+ + methylglyoxal + NADH  (cytosol)
   Genes: WP_026141491.1
   KEGG R10715; MetaNetX MNXR95715

7. Lactoylglutathione Lyase (LGTHL), EC 4.4.1.5
   Reduced glutathione + methylglyoxal => (R)-S-lactoylglutathionate(1-)  (cytosol)
   Genes: F879_RS0104165 or WP_017778816.1
   Rhea 19072; KEGG R02530; MetaNetX MNXR100355

8. Hydroxyacylglutathione Hydrolase (GLYOX), EC 3.1.2.6
   H2O + (R)-S-lactoylglutathionate(1-) => Reduced glutathione + H+ + D-lactate  (cytosol)
   Genes: WP_017779258.1 or F879_RS0107600
   Rhea 25248; KEGG R01736; MetaNetX MNXR100353

9. D-Lactate dehydrogenase irreversible (D_LACD), EC 1.1.2.4, 1.1.2.5
   2 Ferricytochrome c + D-lactate => 2 Ferrocytochrome C + 2 H+ + Pyruvate  (cytosol)
   Genes: F879_RS0109610
   MetaNetX MNXR68632

10. 2-aceto-2-hydroxybutanoate synthase (ACHBS), EC 2.2.1.6
   2-Oxobutanoate + H+ + Pyruvate => (S)-2-Aceto-2-hydroxybutanoate + CO2  (cytosol)
   Genes: WP_017781079.1 or WP_017779826.1 or WP_005306810.1
   MetaNetX MNXR76182

11. D-Lactate Dehydrogenase (LDH_D), EC 1.1.1.28
   D-lactate + NAD+ <=> H+ + NADH + Pyruvate  (cytosol)
   Genes: F879_RS0109610 or F879_RS0109610
   Rhea 16372; KEGG R00704; MetaNetX MNXR101037

12. pyruvate formate lyase (PFL), EC 2.3.1.54
   CoA + Pyruvate => Acetyl-CoA + Formate  (cytosol)
   Genes: (F879_RS0104990 or F879_RS0113135 or F879_RS0102025) or (F879_RS0108440 or F879_RS0102020)
   MetaNetX MNXR4175

13. acetaldehyde dehydrogenase (acetylating) (ACALD), EC 1.2.1.10
   Acetaldehyde + CoA + NAD+ <=> Acetyl-CoA + H+ + NADH  (cytosol)
   Genes: F879_RS0104285
   MetaNetX MNXR353

14. Acetyl-CoA:carbon-dioxide ligase (ADP-forming) (ACCOACL), EC 6.4.1.2
   Acetyl-CoA + Carboxybiotin-carboxyl-carrier protein => Holocarboxylase (biotin covalent bound to Lys residue of apoC) + Malonyl-CoA  (cytosol)
   Genes: F879_RS0112315 and F879_RS0103980
   MetaNetX MNXR48676

15. Pyruvate-flavodoxin oxidoreductase (EC 1.2.7.-) (POR4), EC 1.2.7.1
   Acetyl-CoA + CO2 + Reduced ferredoxin <=> CoA + Oxidized ferredoxin + H+ + Pyruvate  (cytosol)
   Genes: F879_RS0110035 or F879_RS0105180
   MetaNetX MNXR84837

16. phosphotransacetylase (PTAr), EC 2.3.1.8
   Acetyl-CoA + phosphate <=> Acetyl phosphate + CoA  (cytosol)
   Genes: F879_RS0106360 or WP_017763828.1
   MetaNetX MNXR4502

17. acetate kinase (ACKr), EC 2.7.2.1
   Acetate + ATP <=> Acetyl phosphate + ADP  (cytosol)
   Genes: WP_005304335.1 or WP_017780493.1 or F879_RS0106365 or F879_RS0117600
   MetaNetX MNXR390

18. acylphosphatase (2) (ACYP_2), EC 3.6.1.7
   Acetyl phosphate + H2O => Acetate + H+ + phosphate  (cytosol)
   Genes: F879_RS0105640
   MetaNetX MNXR461

19. Pyrophosphate:acetate phosphotransferase (PPIACPT)
   Acetate + Diphosphate => Acetyl phosphate + phosphate  (cytosol)
   Genes: WP_017780990.1 or WP_017779551.1 or F879_RS0109880
   MetaNetX MNXR8294

20. D-lactate dehydrogenase (LDH_D2), EC 1.1.2.4
   D-lactate + Ubiquinone-8 => Pyruvate + Ubiquinol-8  (cytosol)
   Genes: F879_RS0109610
   MetaNetX MNXR69308

21. Dihydroxyacetone phosphotransferase (DHAPT), EC 2.7.1.121
   glycerone + Phosphoenolpyruvate => Dihydroxyacetone phosphate + Pyruvate  (cytosol)
   Genes: F879_RS0120350 or F879_RS0120350 or F879_RS0120350 or F879_RS0120345 or F879_RS0120350 or F879_RS0120340
   MetaNetX MNXR1539

22. Methylglyoxal Synthase (MGSA), EC 4.2.3.3
   Dihydroxyacetone phosphate => methylglyoxal + phosphate  (cytosol)
   Genes: F879_RS0106140 or WP_005305534.1
   Rhea 17940; KEGG R01016; MetaNetX MNXR101551

23. S lactate acetaldehyde lyase formate forming (LACL)
   L-lactate => Acetaldehyde + Formate  (cytosol)
   Genes: F879_RS0117125

24. Malic Enzyme (NADP) (ME2), EC 1.1.1.40
   L-malate + NADP+ => CO2 + NADPH + Pyruvate  (cytosol)
   Genes: F879_RS0109420
   Rhea 18256; KEGG R00216; MetaNetX MNXR101443

25. phosphoenolpyruvate carboxylase (PPC), EC 4.1.1.31
   CO2 + H2O + Phosphoenolpyruvate => H+ + Oxaloacetate + phosphate  (cytosol)
   Genes: WP_017780408.1 or F879_RS0116890